One subsystem of AGORA 1.03 Staphylococcus warneri SG1, a genome-scale metabolic model of Staphylococcus warneri SG1: 161 reactions and 27 genes.

reaction | equation | compartment | EC | gene rule | PMID
14-methyl-hexa-decanoyl-ACP[acyl-carrier-protein] transferase | 14-methyl-hexa-decanoyl-ACP + CoA <=> acyl carrier protein + fa12coa,Anteiso-C17:0 CoA Anteisoheptadecanoyl-CoA | cytosol | - | g.31042.CDS.1850 | -
2-methylbutanoyl-CoA[acyl-carrier-protein] transferase | 2-methylbutanoyl-CoA(4-) + acyl carrier protein <=> 2-methylbutanoyl-ACP,2-methylbutyryl-ACP + CoA | cytosol | - | g.31042.CDS.1850 | -
12-methyl-tetra-decanoyl-ACP[acyl-carrier-protein] transferase | 12-methyl-tetra-decanoyl-ACP + CoA <=> acyl carrier protein + fa4coa,Anteiso-C15:0 CoA Anteisopentadecanoyl-CoA | cytosol | - | g.31042.CDS.1850 | -
2-methylpropionyl-CoA[acyl-carrier-protein] transferase | acyl carrier protein + isobutyryl-CoA(4-) <=> 2-methylpropionyl-ACP,isobutyryl-ACP + CoA | cytosol | - | g.31042.CDS.1850 | -
14-methyl-pentadecanoyl-ACP[acyl-carrier-protein] transferase | 14-methyl-pentadecanoyl-ACP + CoA <=> acyl carrier protein + fa6coa,Iso-C16:0 CoA Isohexadecanoyl-CoA | cytosol | - | g.31042.CDS.1850 | -
15-methyl-hexa-decanoyl-ACP[acyl-carrier-protein] transferase | 15-methyl-hexa-decanoyl-ACP + CoA <=> acyl carrier protein + fa11coa, Iso-C17:0 CoA Isoheptadecanoyl-CoA | cytosol | - | g.31042.CDS.1850 | -
13-methyl-tetra-decanoyl-ACP[acyl-carrier-protein] transferase | 13-methyl-tetra-decanoyl-ACP + CoA <=> acyl carrier protein + fa3coa,Iso-C15:0 CoA Isopentadecanoyl-CoA | cytosol | - | g.31042.CDS.1850 | -
12-methyl-tridecanoyl-ACP[acyl-carrier-protein] transferase | 12-methyl-tridecanoyl-ACP + CoA <=> acyl carrier protein + fa1coa,Iso-C14:0 CoA Isotetradecanoyl-CoA | cytosol | - | g.31042.CDS.1850 | -
3-methylbutanoyl-CoA[acyl-carrier-protein] transferase | acyl carrier protein + Isovaleryl-CoA <=> 3-methylbutanoyl-ACP,isovaleryl-ACP + CoA | cytosol | - | g.31042.CDS.1850 | -
hexadecanoyl-ACP[acyl-carrier-protein] transferase | CoA + Palmitoyl-ACP (n-C16:0ACP) <=> acyl carrier protein + Palmitoyl-CoA (n-C16:0CoA) | cytosol | - | g.31042.CDS.1850 | -
stearyl-ACP[acyl-carrier-protein] transferase | CoA + Octadecanoyl-ACP (n-C18:0ACP) <=> acyl carrier protein + Stearoyl-CoA (n-C18:0CoA) | cytosol | - | g.31042.CDS.1850 | -
tetradecanoyl-ACP[acyl-carrier-protein] transferase | CoA + Myristoyl-ACP (n-C14:0ACP) <=> acyl carrier protein + Tetradecanoyl-CoA (n-C14:0CoA) | cytosol | - | g.31042.CDS.1850 | -
myristoyl-1-acylglycerol-3-phosphate O-acyltransferase | 1-tetradecanoyl-sn-glycerol 3-phosphate + Tetradecanoyl-CoA (n-C14:0CoA) => CoA + 1,2-ditetradecanoyl-sn-glycerol 3-phosphate | cytosol | - | g.31042.CDS.1391 | -
CDP-diacylglycerol synthetase (n-C14:0) | CTP + H+ + 1,2-ditetradecanoyl-sn-glycerol 3-phosphate => CDP-1,2-ditetradecanoylglycerol + Diphosphate | cytosol | 2.7.7.41 | g.31042.CDS.1616 | -
Phosphatidylglycerol synthase (n-C14:0) | CDP-1,2-ditetradecanoylglycerol + Glycerol 3-phosphate => CMP + H+ + Phosphatidylglycerophosphate (ditetradecanoyl, n-C14:0) | cytosol | - | g.31042.CDS.1693 | -
stearoyl-1-acylglycerol-3-phosphate O-acyltransferase | 1-octadecanoyl-sn-glycerol 3-phosphate + Stearoyl-CoA (n-C18:0CoA) => CoA + 1,2-dioctadecanoyl-sn-glycerol 3-phosphate | cytosol | - | g.31042.CDS.1391 | -
CDP-diacylglycerol synthetase (n-C18:0) | CTP + H+ + 1,2-dioctadecanoyl-sn-glycerol 3-phosphate => CDP-1,2-dioctadecanoylglycerol + Diphosphate | cytosol | 2.7.7.41 | g.31042.CDS.1616 | -
Phosphatidylglycerol synthase (n-C18:0) | CDP-1,2-dioctadecanoylglycerol + Glycerol 3-phosphate => CMP + H+ + Phosphatidylglycerophosphate (dioctadecanoyl, n-C18:0) | cytosol | 2.7.8.5 | g.31042.CDS.1693 | -
phosphatidylglycerol phosphate phosphatase (n-C18:0) | H2O + Phosphatidylglycerophosphate (dioctadecanoyl, n-C18:0) => Phosphatidylglycerol (dioctadecanoyl, n-C18:0) + phosphate | cytosol | 3.1.3.27 | unknown gene | -
stearoyl-cardiolipin synthase | 2 Phosphatidylglycerol (dioctadecanoyl, n-C18:0) <=> cardiolipin (tetraoctadecanoyl, n-C18:0) + Glycerol | cytosol | - | g.31042.CDS.990 or g.31042.CDS.296 | -
myristoyl-cardiolipin synthase | 2 Phosphatidylglycerol (ditetradecanoyl, n-C14:0) <=> cardiolipin (tetratetradecanoyl, n-C14:0) + Glycerol | cytosol | - | g.31042.CDS.990 or g.31042.CDS.296 | -
palmitoyl-cardiolipin synthase | 2 Phosphatidylglycerol (dihexadecanoyl, n-C16:0) <=> cardiolipin (tetrahexadecanoyl, n-C16:0) + Glycerol | cytosol | - | g.31042.CDS.296 or g.31042.CDS.990 | -
anteisopentadecanoyl-cardiolipin synthase | 2 Phosphatidylglycerol (12-methyl-tetradecanoyl, anteiso-C15) <=> cardiolipin (12-methyl-tetradecanoyl, anteiso-C15) + Glycerol | cytosol | - | g.31042.CDS.296 or g.31042.CDS.990 | -
anteisoheptadecanoyl-cardiolipin synthase | 2 Phosphatidylglycerol (14-methyl-hexadecanoyl, anteiso-C17) <=> cardiolipin (14-methyl-hexadecanoyl, anteiso-C17) + Glycerol | cytosol | - | g.31042.CDS.296 or g.31042.CDS.990 | -
isotetradecanoyl-cardiolipin synthase | 2 Phosphatidylglycerol (12-methyltridecanoyl, iso-C14) <=> cardiolipin (12-methyl-tridecanoyl, iso-C14) + Glycerol | cytosol | - | g.31042.CDS.990 or g.31042.CDS.296 | -
isopentadecanoyl-cardiolipin synthase | 2 Phosphatidylglycerol (13-methyltetradecanoyl, iso-C15) <=> cardiolipin (13-methyl-tetradecanoyl, iso-C15) + Glycerol | cytosol | - | g.31042.CDS.296 or g.31042.CDS.990 | -
isohexadecanoyl-cardiolipin synthase | 2 Phosphatidylglycerol (14-methylpentadecanoyl, iso-C16) <=> cardiolipin (14-methyl-pentadecanoyl, iso-C16) + Glycerol | cytosol | - | g.31042.CDS.296 or g.31042.CDS.990 | -
isoheptadecanoyl-cardiolipin synthase | 2 Phosphatidylglycerol (15-methyl-hexadecanoyl, iso-C17) <=> cardiolipin (15-methyl-hexadecanoyl, iso-C17) + Glycerol | cytosol | - | g.31042.CDS.296 or g.31042.CDS.990 | -
Glycerol Kinase | ATP + Glycerol => ADP + Glycerol 3-phosphate + H+ | cytosol | 2.7.1.30 | g.31042.CDS.1763 | -
glycerol-3-phosphate acyltransferase (C12:0) | Dodecanoyl-ACP (n-C12:0ACP) + Glycerol 3-phosphate => 1-acyl-sn-glycerol 3-phosphate(2-) + acyl carrier protein | cytosol | 2.3.1.15 | g.31042.CDS.1435 and g.31042.CDS.1111 | -
1-tetradecanoyl-sn-glycerol 3-phosphate O-acyltransferase (n-C12:0) | 1-acyl-sn-glycerol 3-phosphate(2-) + Dodecanoyl-ACP (n-C12:0ACP) => acyl carrier protein + 1,2-didodecanoyl-sn-glycerol 3-phosphate | cytosol | 2.3.1.51 | g.31042.CDS.1391 | -
CDP-diacylglycerol synthetase (n-C12:0) | CTP + H+ + 1,2-didodecanoyl-sn-glycerol 3-phosphate => CDP-1,2-didodecanoylglycerol + Diphosphate | cytosol | 2.7.7.41 | g.31042.CDS.1616 | -
Phosphatidylglycerol synthase (n-C12:0) | CDP-1,2-didodecanoylglycerol + Glycerol 3-phosphate => CMP + H+ + Phosphatidylglycerophosphate (didodecanoyl, n-C12:0) | cytosol | 2.7.8.5 | g.31042.CDS.1693 | -
Lysophospholipase L1 (2-acylglycerophosphotidate, n-C12:0) | 1-acyl-sn-glycerol 3-phosphate(2-) + H2O => laurate + Glycerol 3-phosphate + H+ | cytosol | - | g.31042.CDS.1653 or g.31042.CDS.247 or g.31042.CDS.1147 | -
glycerol-3-phosphate acyltransferase (C14:0) | Glycerol 3-phosphate + Myristoyl-ACP (n-C14:0ACP) => 1-tetradecanoyl-sn-glycerol 3-phosphate + acyl carrier protein | cytosol | 2.3.1.15 | g.31042.CDS.1435 and g.31042.CDS.1111 | -
1-tetradecanoyl-sn-glycerol 3-phosphate O-acyltransferase (n-C14:0) | 1-tetradecanoyl-sn-glycerol 3-phosphate + Myristoyl-ACP (n-C14:0ACP) => acyl carrier protein + 1,2-ditetradecanoyl-sn-glycerol 3-phosphate | cytosol | 2.3.1.51 | g.31042.CDS.1391 | -
Lysophospholipase L1 (2-acylglycerophosphotidate, n-C14:0) | 1-tetradecanoyl-sn-glycerol 3-phosphate + H2O => Glycerol 3-phosphate + H+ + tetradecanoate (n-C14:0) | cytosol | - | g.31042.CDS.1653 or g.31042.CDS.247 or g.31042.CDS.1147 | -
glycerol-3-phosphate acyltransferase (C14:1) | Glycerol 3-phosphate + cis-tetradec-7-enoyl-[acyl-carrier protein] (n-C14:1) => 1-tetradec-7-enoyl-sn-glycerol 3-phosphate + acyl carrier protein | cytosol | 2.3.1.15 | g.31042.CDS.1435 and g.31042.CDS.1111 | -
1-tetradec-7-enoyl-sn-glycerol 3-phosphate O-acyltransferase (n-C14:1) | 1-tetradec-7-enoyl-sn-glycerol 3-phosphate + cis-tetradec-7-enoyl-[acyl-carrier protein] (n-C14:1) => acyl carrier protein + 1,2-ditetradec-7-enoyl-sn-glycerol 3-phosphate | cytosol | 2.3.1.51 | g.31042.CDS.1391 | -
CDP-diacylglycerol synthetase (n-C14:1) | CTP + H+ + 1,2-ditetradec-7-enoyl-sn-glycerol 3-phosphate => CDP-1,2-ditetradec-7-enoylglycerol + Diphosphate | cytosol | 2.7.7.41 | g.31042.CDS.1616 | -
Phosphatidylglycerol synthase (n-C14:1) | CDP-1,2-ditetradec-7-enoylglycerol + Glycerol 3-phosphate => CMP + H+ + Phosphatidylglycerophosphate (ditetradec-7-enoyl, n-C14:1) | cytosol | - | g.31042.CDS.1693 | -
Lysophospholipase L1 (2-acylglycerophosphotidate, n-C14:1) | 1-tetradec-7-enoyl-sn-glycerol 3-phosphate + H2O => Glycerol 3-phosphate + H+ + tetradecenoate (n-C14:1) | cytosol | - | g.31042.CDS.247 or g.31042.CDS.1653 or g.31042.CDS.1147 | -
glycerol-3-phosphate acyltransferase (C16:0) | Glycerol 3-phosphate + Palmitoyl-ACP (n-C16:0ACP) => 1-hexadecanoyl-sn-glycerol 3-phosphate + acyl carrier protein | cytosol | 2.3.1.15 | g.31042.CDS.1435 and g.31042.CDS.1111 | -
palmitoyl-1-acylglycerol-3-phosphate O-acyltransferase | 1-hexadecanoyl-sn-glycerol 3-phosphate + Palmitoyl-CoA (n-C16:0CoA) => CoA + 1,2-dihexadecanoyl-sn-glycerol 3-phosphate | cytosol | - | g.31042.CDS.1391 | -
CDP-diacylglycerol synthetase (n-C16:0) | CTP + H+ + 1,2-dihexadecanoyl-sn-glycerol 3-phosphate => CDP-1,2-dihexadecanoylglycerol + Diphosphate | cytosol | 2.7.7.41 | g.31042.CDS.1616 | -
Phosphatidylglycerol synthase (n-C16:0) | CDP-1,2-dihexadecanoylglycerol + Glycerol 3-phosphate => CMP + H+ + Phosphatidylglycerophosphate (dihexadecanoyl, n-C16:0) | cytosol | 2.7.8.5 | g.31042.CDS.1693 | -
1-hexadecanoyl-sn-glycerol 3-phosphate O-acyltransferase (n-C16:0) | 1-hexadecanoyl-sn-glycerol 3-phosphate + Palmitoyl-ACP (n-C16:0ACP) => acyl carrier protein + 1,2-dihexadecanoyl-sn-glycerol 3-phosphate | cytosol | 2.3.1.51 | g.31042.CDS.1391 | -
Lysophospholipase L1 (2-acylglycerophosphotidate, n-C16:0) | 1-hexadecanoyl-sn-glycerol 3-phosphate + H2O => Glycerol 3-phosphate + H+ + Hexadecanoate (n-C16:0) | cytosol | - | g.31042.CDS.1653 or g.31042.CDS.247 or g.31042.CDS.1147 | -
glycerol-3-phosphate acyltransferase (C16:1) | Glycerol 3-phosphate + cis-hexadec-9-enoyl-[acyl-carrier protein] (n-C16:1) => 1-hexadec-9-enoyl-sn-glycerol 3-phosphate + acyl carrier protein | cytosol | 2.3.1.15 | g.31042.CDS.1435 and g.31042.CDS.1111 | -
1-hexadec-7-enoyl-sn-glycerol 3-phosphate O-acyltransferase (n-C16:1) | 1-hexadec-9-enoyl-sn-glycerol 3-phosphate + cis-hexadec-9-enoyl-[acyl-carrier protein] (n-C16:1) => acyl carrier protein + 1,2-dihexadec-9-enoyl-sn-glycerol 3-phosphate | cytosol | 2.3.1.51 | g.31042.CDS.1391 | -
CDP-diacylglycerol synthetase (n-C16:1) | CTP + H+ + 1,2-dihexadec-9-enoyl-sn-glycerol 3-phosphate => CDP-1,2-dihexadec-9-enoylglycerol + Diphosphate | cytosol | 2.7.7.41 | g.31042.CDS.1616 | -
Phosphatidylglycerol synthase (n-C16:1) | CDP-1,2-dihexadec-9-enoylglycerol + Glycerol 3-phosphate => CMP + H+ + Phosphatidylglycerophosphate (dihexadec-9-enoyl, n-C16:1) | cytosol | 2.7.8.5 | g.31042.CDS.1693 | -
Lysophospholipase L1 (2-acylglycerophosphotidate, n-C16:1) | 1-hexadec-9-enoyl-sn-glycerol 3-phosphate + H2O => Glycerol 3-phosphate + H+ + Hexadecenoate (n-C16:1) | cytosol | - | g.31042.CDS.247 or g.31042.CDS.1653 or g.31042.CDS.1147 | -
glycerol-3-phosphate acyltransferase (C18:0) | Glycerol 3-phosphate + Octadecanoyl-ACP (n-C18:0ACP) => 1-octadecanoyl-sn-glycerol 3-phosphate + acyl carrier protein | cytosol | 2.3.1.15 | g.31042.CDS.1111 and g.31042.CDS.1435 | -
1-octadecanoyl-sn-glycerol 3-phosphate O-acyltransferase (n-C18:0) | 1-octadecanoyl-sn-glycerol 3-phosphate + Octadecanoyl-ACP (n-C18:0ACP) => acyl carrier protein + 1,2-dioctadecanoyl-sn-glycerol 3-phosphate | cytosol | 2.3.1.51 | g.31042.CDS.1391 | -
Lysophospholipase L1 (2-acylglycerophosphotidate, n-C18:0) | 1-octadecanoyl-sn-glycerol 3-phosphate + H2O => Glycerol 3-phosphate + H+ + octadecanoate (n-C18:0) | cytosol | - | g.31042.CDS.247 or g.31042.CDS.1653 or g.31042.CDS.1147 | -
glycerol-3-phosphate acyltransferase (C18:1) | Glycerol 3-phosphate + cis-octadec-11-enoyl-[acyl-carrier protein] (n-C18:1) => 1-octadec-11-enoyl-sn-glycerol 3-phosphate + acyl carrier protein | cytosol | 2.3.1.15 | g.31042.CDS.1435 and g.31042.CDS.1111 | -
1-octadec-7-enoyl-sn-glycerol 3-phosphate O-acyltransferase (n-C18:1) | 1-octadec-11-enoyl-sn-glycerol 3-phosphate + cis-octadec-11-enoyl-[acyl-carrier protein] (n-C18:1) => acyl carrier protein + 1,2-dioctadec-11-enoyl-sn-glycerol 3-phosphate | cytosol | 2.3.1.51 | g.31042.CDS.1391 | -
CDP-diacylglycerol synthetase (n-C18:1) | CTP + H+ + 1,2-dioctadec-11-enoyl-sn-glycerol 3-phosphate => CDP-1,2-dioctadec-11-enoylglycerol + Diphosphate | cytosol | 2.7.7.41 | g.31042.CDS.1616 | -
Phosphatidylglycerol synthase (n-C18:1) | CDP-1,2-dioctadec-11-enoylglycerol + Glycerol 3-phosphate => CMP + H+ + Phosphatidylglycerophosphate (dioctadec-11-enoyl, n-C18:1) | cytosol | 2.7.8.5 | g.31042.CDS.1693 | -
Lysophospholipase L1 (2-acylglycerophosphotidate, n-C18:1) | 1-octadec-11-enoyl-sn-glycerol 3-phosphate + H2O => Glycerol 3-phosphate + H+ + octadecenoate (n-C18:1) | cytosol | - | g.31042.CDS.1653 or g.31042.CDS.247 or g.31042.CDS.1147 | -
anteisopentadecanoyl-glycerol-3-phosphate O-acyltransferase | fa4coa,Anteiso-C15:0 CoA Anteisopentadecanoyl-CoA + Glycerol 3-phosphate + H+ => 1-anteisopentadecanoyl-sn-glycerol 3-phosphate (12-methyl-tetradecanoyl, anteiso-C15) + CoA | cytosol | - | g.31042.CDS.1111 and g.31042.CDS.1435 | -
anteisopentadecanoyl-1-acylglycerol-3-phosphate O-acyltransferase | 1-anteisopentadecanoyl-sn-glycerol 3-phosphate (12-methyl-tetradecanoyl, anteiso-C15) + fa4coa,Anteiso-C15:0 CoA Anteisopentadecanoyl-CoA => CoA + H+ + 1,2-dianteisopentadecanoyl-sn-glycerol 3-phosphate (12-methyl-tetradecanoyl, anteiso-C15) | cytosol | - | g.31042.CDS.1391 | -
anteisopentadecanoyl-phosphatidate cytidylyltransferase | CTP + H+ + 1,2-dianteisopentadecanoyl-sn-glycerol 3-phosphate (12-methyl-tetradecanoyl, anteiso-C15) => CDP-1,2-dianteisopentadecanoylglycerol (12-methyl-tetradecanoyl, anteiso-C15) + Diphosphate | cytosol | - | g.31042.CDS.1616 | -
anteisopentadecanoyl-CDPdiacylglycerolsn-glycerol-3-phosphate 3-phosphatidyltransferase | CDP-1,2-dianteisopentadecanoylglycerol (12-methyl-tetradecanoyl, anteiso-C15) + Glycerol 3-phosphate => CMP + H+ + Phosphatidylglycerophosphate (12-methyl-tetradecanoyl, anteiso-C15) | cytosol | - | g.31042.CDS.1693 | -
anteisoheptadecanoyl-glycerol-3-phosphate O-acyltransferase | fa12coa,Anteiso-C17:0 CoA Anteisoheptadecanoyl-CoA + Glycerol 3-phosphate => 1-anteisoheptadecanoyl-sn-glycerol 3-phosphate (14-methyl-hexadecanoyl, anteiso-C17) + CoA | cytosol | - | g.31042.CDS.1111 and g.31042.CDS.1435 | -
anteisoheptadecanoyl-1-acylglycerol-3-phosphate O-acyltransferase | 1-anteisoheptadecanoyl-sn-glycerol 3-phosphate (14-methyl-hexadecanoyl, anteiso-C17) + fa12coa,Anteiso-C17:0 CoA Anteisoheptadecanoyl-CoA => CoA + 1,2-dianteisoheptadecanoyl-sn-glycerol 3-phosphate (14-methyl-hexadecanoyl, anteiso-C17) | cytosol | - | g.31042.CDS.1391 | -
anteisoheptadecanoyl-phosphatidate cytidylyltransferase | CTP + H+ + 1,2-dianteisoheptadecanoyl-sn-glycerol 3-phosphate (14-methyl-hexadecanoyl, anteiso-C17) => CDP-1,2-dianteisoheptadecanoylglycerol (14-methyl-hexadecanoyl, anteiso-C17) + Diphosphate | cytosol | - | g.31042.CDS.1616 | -
anteisoheptadecanoyl-CDPdiacylglycerolsn-glycerol-3-phosphate 3-phosphatidyltransferase | CDP-1,2-dianteisoheptadecanoylglycerol (14-methyl-hexadecanoyl, anteiso-C17) + Glycerol 3-phosphate => CMP + H+ + Phosphatidylglycerophosphate (14-methyl-hexadecanoyl, anteiso-C17) | cytosol | - | g.31042.CDS.1693 | -
anteisoheptadecanoyl-Phosphatidylglycerophosphate phosphohydrolase | H2O + Phosphatidylglycerophosphate (14-methyl-hexadecanoyl, anteiso-C17) => Phosphatidylglycerol (14-methyl-hexadecanoyl, anteiso-C17) + phosphate | cytosol | - | unknown gene | -
anteisoheptadecanoyl-CDPdiacylglycerol-serine O-phosphatidyltransferase | CDP-1,2-dianteisoheptadecanoylglycerol (14-methyl-hexadecanoyl, anteiso-C17) + L-serine => CMP + H+ + Phosphatidylserine (14-methyl-hexadecanoyl, anteiso-C17) | cytosol | - | unknown gene | -
anteisoheptadecanoyl-phosphatidylserine decarboxylase | H+ + Phosphatidylserine (14-methyl-hexadecanoyl, anteiso-C17) => CO2 + Phosphatidylethanolamine (14-methyl-hexadecanoyl, anteiso-C17) | cytosol | - | unknown gene | -
anteisoheptadecanoyl-phosphatidic acid phosphatase | H2O + 1,2-dianteisoheptadecanoyl-sn-glycerol 3-phosphate (14-methyl-hexadecanoyl, anteiso-C17) => 1,2-Dianteisoheptadecanoyl-sn-glycerol + phosphate | cytosol | - | - | -
anteisoheptadecanoyl-UDP-glucosyltransferase (monoglucosyl) | 1,2-Dianteisoheptadecanoyl-sn-glycerol + UDPglucose <=> H+ + Monoglucosyl-1,2 dianteisoheptadecanoylglycerol + UDP | cytosol | - | g.31042.CDS.1275 | -
anteisoheptadecanoyl-UDP-glucosyltransferase (diglucosyl) | Monoglucosyl-1,2 dianteisoheptadecanoylglycerol + UDPglucose <=> Diglucosyl-1,2 dianteisoheptadecanoylglycerol + H+ + UDP | cytosol | - | g.31042.CDS.1275 | -
anteisoheptadecanoyl-Diacylglycerol kinase | 1,2-Dianteisoheptadecanoyl-sn-glycerol + ATP => ADP + H+ + 1,2-dianteisoheptadecanoyl-sn-glycerol 3-phosphate (14-methyl-hexadecanoyl, anteiso-C17) | cytosol | - | g.31042.CDS.931 | -
isotetradecanoyl-glycerol-3-phosphate O-acyltransferase | Glycerol 3-phosphate + H+ + fa1coa,Iso-C14:0 CoA Isotetradecanoyl-CoA => 1-isotetradecanoyl-sn-glycerol 3-phosphate (12-methyl-tridecanoyl, iso-C14) + CoA | cytosol | - | g.31042.CDS.1435 and g.31042.CDS.1111 | -
isotetradecanoyl-1-acylglycerol-3-phosphate O-acyltransferase | 1-isotetradecanoyl-sn-glycerol 3-phosphate (12-methyl-tridecanoyl, iso-C14) + fa1coa,Iso-C14:0 CoA Isotetradecanoyl-CoA => CoA + H+ + 1,2-diisotetradecanoyl-sn-glycerol 3-phosphate (12-methyl-tridecanoyl, iso-C14) | cytosol | - | g.31042.CDS.1391 | -
isotetradecanoyl-phosphatidate cytidylyltransferase | CTP + H+ + 1,2-diisotetradecanoyl-sn-glycerol 3-phosphate (12-methyl-tridecanoyl, iso-C14) => CDP-1,2-diisotetradecanoylglycerol (12-methyl-tridecanoyl, iso-C14) + Diphosphate | cytosol | - | g.31042.CDS.1616 | -
isotetradecanoyl-CDPdiacylglycerolsn-glycerol-3-phosphate 3-phosphatidyltransferase | CDP-1,2-diisotetradecanoylglycerol (12-methyl-tridecanoyl, iso-C14) + Glycerol 3-phosphate => CMP + H+ + Phosphatidylglycerophosphate (12-methyltridecanoyl, iso-C14) | cytosol | - | g.31042.CDS.1693 | -
isopentadecanoyl-glycerol-3-phosphate O-acyltransferase | Glycerol 3-phosphate + H+ + fa3coa,Iso-C15:0 CoA Isopentadecanoyl-CoA => 1-isopentadecanoyl-sn-glycerol 3-phosphate (13-methyl-tetradecanoyl, iso-C15) + CoA | cytosol | - | g.31042.CDS.1435 and g.31042.CDS.1111 | -
isopentadecanoyl-1-acylglycerol-3-phosphate O-acyltransferase | 1-isopentadecanoyl-sn-glycerol 3-phosphate (13-methyl-tetradecanoyl, iso-C15) + fa3coa,Iso-C15:0 CoA Isopentadecanoyl-CoA => CoA + H+ + 1,2-diisopentadecanoyl-sn-glycerol 3-phosphate (13-methyl-tetradecanoyl, iso-C15) | cytosol | - | g.31042.CDS.1391 | -
isopentadecanoyl-phosphatidate cytidylyltransferase | CTP + H+ + 1,2-diisopentadecanoyl-sn-glycerol 3-phosphate (13-methyl-tetradecanoyl, iso-C15) => CDP-1,2-diisopentadecanoylglycerol (13-methyl-tetradecanoyl, iso-C15) + Diphosphate | cytosol | - | g.31042.CDS.1616 | -
isopentadecanoyl-CDPdiacylglycerolsn-glycerol-3-phosphate 3-phosphatidyltransferase | CDP-1,2-diisopentadecanoylglycerol (13-methyl-tetradecanoyl, iso-C15) + Glycerol 3-phosphate => CMP + H+ + Phosphatidylglycerophosphate (13-methyltetradecanoyl, iso-C15) | cytosol | - | g.31042.CDS.1693 | -
isohexadecanoyl-glycerol-3-phosphate O-acyltransferase | Glycerol 3-phosphate + H+ + fa6coa,Iso-C16:0 CoA Isohexadecanoyl-CoA => 1-isohexadecanoyl-sn-glycerol 3-phosphate (14-methyl-pentadecanoyl, iso-C16) + CoA | cytosol | - | g.31042.CDS.1435 and g.31042.CDS.1111 | -
isohexadecanoyl-1-acylglycerol-3-phosphate O-acyltransferase | 1-isohexadecanoyl-sn-glycerol 3-phosphate (14-methyl-pentadecanoyl, iso-C16) + fa6coa,Iso-C16:0 CoA Isohexadecanoyl-CoA => CoA + H+ + 1,2-diisohexadecanoyl-sn-glycerol 3-phosphate (14-methyl-pentadecanoyl, iso-C16) | cytosol | - | g.31042.CDS.1391 | -
isohexadecanoyl-phosphatidate cytidylyltransferase | CTP + H+ + 1,2-diisohexadecanoyl-sn-glycerol 3-phosphate (14-methyl-pentadecanoyl, iso-C16) => CDP-1,2-diisohexadecanoylglycerol (14-methyl-pentadecanoyl, iso-C16) + Diphosphate | cytosol | - | g.31042.CDS.1616 | -
isohexadecanoyl-CDPdiacylglycerolsn-glycerol-3-phosphate 3-phosphatidyltransferase | CDP-1,2-diisohexadecanoylglycerol (14-methyl-pentadecanoyl, iso-C16) + Glycerol 3-phosphate => CMP + H+ + Phosphatidylglycerophosphate (14-methylpentadecanoyl, iso-C16) | cytosol | - | g.31042.CDS.1693 | -
isoheptadecanoyl-glycerol-3-phosphate O-acyltransferase | Glycerol 3-phosphate + fa11coa, Iso-C17:0 CoA Isoheptadecanoyl-CoA => 1-isoheptadecanoyl-sn-glycerol 3-phosphate (15-methyl-hexadecanoyl, iso-C17) + CoA | cytosol | - | g.31042.CDS.1435 and g.31042.CDS.1111 | -
isoheptadecanoyl-1-acylglycerol-3-phosphate O-acyltransferase | 1-isoheptadecanoyl-sn-glycerol 3-phosphate (15-methyl-hexadecanoyl, iso-C17) + fa11coa, Iso-C17:0 CoA Isoheptadecanoyl-CoA => CoA + 1,2-diisoheptadecanoyl-sn-glycerol 3-phosphate (15-methyl-hexadecanoyl, iso-C17) | cytosol | - | g.31042.CDS.1391 | -
isoheptadecanoyl-phosphatidate cytidylyltransferase | CTP + H+ + 1,2-diisoheptadecanoyl-sn-glycerol 3-phosphate (15-methyl-hexadecanoyl, iso-C17) => CDP-1,2-diisoheptadecanoylglycerol (15-methyl-hexadecanoyl, iso-C17) + Diphosphate | cytosol | - | g.31042.CDS.1616 | -
isoheptadecanoyl-CDPdiacylglycerolsn-glycerol-3-phosphate 3-phosphatidyltransferase | CDP-1,2-diisoheptadecanoylglycerol (15-methyl-hexadecanoyl, iso-C17) + Glycerol 3-phosphate => CMP + H+ + Phosphatidylglycerophosphate (15-methyl-hexadecanoyl, iso-C17) | cytosol | - | g.31042.CDS.1693 | -
isoheptadecanoyl-Phosphatidylglycerophosphate phosphohydrolase | H2O + Phosphatidylglycerophosphate (15-methyl-hexadecanoyl, iso-C17) => Phosphatidylglycerol (15-methyl-hexadecanoyl, iso-C17) + phosphate | cytosol | - | unknown gene | -
isoheptadecanoyl-CDPdiacylglycerol-serine O-phosphatidyltransferase | CDP-1,2-diisoheptadecanoylglycerol (15-methyl-hexadecanoyl, iso-C17) + L-serine => CMP + H+ + Phosphatidylserine (15-methyl-hexadecanoyl, iso-C17) | cytosol | - | unknown gene | -
isoheptadecanoyl-phosphatidylserine decarboxylase | H+ + Phosphatidylserine (15-methyl-hexadecanoyl, iso-C17) => CO2 + Phosphatidylethanolamine (15-methyl-hexadecanoyl, iso-C17) | cytosol | - | unknown gene | -
isoheptadecanoyl-phosphatidic acid phosphatase | H2O + 1,2-diisoheptadecanoyl-sn-glycerol 3-phosphate (15-methyl-hexadecanoyl, iso-C17) => 1,2-Diisoheptadecanoyl-sn-glycerol + phosphate | cytosol | - | - | -
isoheptadecanoyl-Diacylglycerol kinase | 1,2-Diisoheptadecanoyl-sn-glycerol + ATP => ADP + H+ + 1,2-diisoheptadecanoyl-sn-glycerol 3-phosphate (15-methyl-hexadecanoyl, iso-C17) | cytosol | - | g.31042.CDS.931 | -
glycerol-3-phosphate cytidylyltransferase | CTP + Glycerol 3-phosphate + H+ => CDPglycerol + Diphosphate | cytosol | 2.7.7.39 | g.31042.CDS.2292 | -
Glycerol-3-Phosphate Dehydrogenase (NAD) | Glycerol 3-phosphate + NAD+ <=> Dihydroxyacetone phosphate + H+ + NADH | cytosol | 1.1.1.8, 1.1.1.94 | g.31042.CDS.1098 or g.31042.CDS.1098 | -
Alkaline Phosphatase | Dihydroxyacetone phosphate + H2O => glycerone + phosphate | cytosol | 3.1.3, 3.1.3.1, 3.1.3.2 | g.31042.CDS.336 or g.31042.CDS.602 or g.31042.CDS.376 | -
glycerol-3-phosphate dehydrogenase (NADP) | Glycerol 3-phosphate + NADP+ <=> Dihydroxyacetone phosphate + H+ + NADPH | cytosol | 1.1.1.94 | g.31042.CDS.1098 or g.31042.CDS.1098 | -
glycerol-3-phosphate dehydrogenase (ubiquinone-8) | Glycerol 3-phosphate + Ubiquinone-8 => Dihydroxyacetone phosphate + Ubiquinol-8 | cytosol | - | g.31042.CDS.1480 | -
glycerol-3-phosphate dehydrogenase (menaquinone-8) | Glycerol 3-phosphate + Menaquinone 8 => Dihydroxyacetone phosphate + Menaquinol 8 | cytosol | - | g.31042.CDS.1480 | -
glycerol-3-phosphate dehydrogenase (demethylmenaquinone-8) | 2-Demethylmenaquinone 8 + Glycerol 3-phosphate => 2-Demethylmenaquinol 8 + Dihydroxyacetone phosphate | cytosol | 1.1.99.5 | g.31042.CDS.1480 | -
glycerol 3 phosphate dehydrogenase FAD irreversible | FAD + Glycerol 3-phosphate => Dihydroxyacetone phosphate + FADH2 | cytosol | - | g.31042.CDS.1480 | -
Phosphatidylserine syntase (n-C18:0) | CDP-1,2-dioctadecanoylglycerol + L-serine => CMP + H+ + phosphatidylserine (dioctadecanoyl, n-C18:0) | cytosol | 2.7.8.8 | unknown gene | -
Phosphatidylserine decarboxylase (n-C18:0) | H+ + phosphatidylserine (dioctadecanoyl, n-C18:0) => CO2 + phosphatidylethanolamine (dioctadecanoyl, n-C18:0) | cytosol | 4.1.1.65 | unknown gene | -
anteisopentadecanoyl-UDP-glucosyltransferase (monoglucosyl) | 1,2-Dianteisopentadecanoyl-sn-glycerol + UDPglucose <=> H+ + Monoglucosyl-1,2 dianteisopentadecanoylglycerol + UDP | cytosol | - | g.31042.CDS.1275 | -
anteisopentadecanoyl-UDP-glucosyltransferase (diglucosyl) | Monoglucosyl-1,2 dianteisopentadecanoylglycerol + UDPglucose <=> Diglucosyl-1,2 dianteisopentadecanoylglycerol + H+ + UDP | cytosol | - | g.31042.CDS.1275 | -
apolipoprotein N acyl transferase | Acetyl-CoA + H2O + 2,3,4,5-Tetrahydrodipicolinate <=> N Acetyl L 2 amino 6 oxopimelate + CoA | cytosol | - | g.31042.CDS.1585 | -
diacylglycerol kinase (n-C12:0) | 1,2-Diacyl-sn-glycerol (didodecanoyl, n-C12:0) + ATP => ADP + H+ + 1,2-didodecanoyl-sn-glycerol 3-phosphate | cytosol | - | g.31042.CDS.931 | -
diacylglycerol kinase (n-C14:0) | 1,2-Diacyl-sn-glycerol (ditetradecanoyl, n-C14:0) + ATP => ADP + H+ + 1,2-ditetradecanoyl-sn-glycerol 3-phosphate | cytosol | - | g.31042.CDS.931 | -
diacylglycerol kinase (n-C14:1) | 1,2-Diacyl-sn-glycerol (ditetradec-7-enoyl, n-C14:1) + ATP => ADP + H+ + 1,2-ditetradec-7-enoyl-sn-glycerol 3-phosphate | cytosol | - | g.31042.CDS.931 | -
diacylglycerol kinase (n-C16:0) | 1,2-Diacyl-sn-glycerol (dihexadecanoyl, n-C16:0) + ATP => ADP + H+ + 1,2-dihexadecanoyl-sn-glycerol 3-phosphate | cytosol | 2.7.1.107 | g.31042.CDS.931 | -
diacylglycerol kinase (n-C16:1) | 1,2-Diacyl-sn-glycerol (dihexadec-9-enoyl, n-C16:1) + ATP => ADP + H+ + 1,2-dihexadec-9-enoyl-sn-glycerol 3-phosphate | cytosol | - | g.31042.CDS.931 | -
diacylglycerol kinase (n-C18:0) | 1,2-Diacyl-sn-glycerol (dioctadecanoyl, n-C18:0) + ATP => ADP + H+ + 1,2-dioctadecanoyl-sn-glycerol 3-phosphate | cytosol | - | g.31042.CDS.931 | -
diacylglycerol kinase (n-C18:1) | 1,2-Diacyl-sn-glycerol (dioctadec-11-enoyl, n-C18:1) + ATP => ADP + H+ + 1,2-dioctadec-11-enoyl-sn-glycerol 3-phosphate | cytosol | - | g.31042.CDS.931 | -
Glycerophosphodiester Phosphodiesterase (Glycerophosphocholine) | sn-Glycero-3-phosphocholine + H2O => Choline + Glycerol 3-phosphate + H+ | cytosol | 3.1.4.2, 3.1.4.46 | (g.31042.CDS.1525 or g.31042.CDS.966) or (g.31042.CDS.976 or g.31042.CDS.1630) | -
Choline Kinase | ATP + Choline => ADP + choline phosphate(1-) + H+ | cytosol | 2.7.1.32 | g.31042.CDS.2047 | -
anteisopentadecanoyl-Diacylglycerol kinase | 1,2-Dianteisopentadecanoyl-sn-glycerol + ATP => ADP + H+ + 1,2-dianteisopentadecanoyl-sn-glycerol 3-phosphate (12-methyl-tetradecanoyl, anteiso-C15) | cytosol | - | g.31042.CDS.931 | -
isohexadecanoyl-Diacylglycerol kinase | 1,2-Diisohexadecanoyl-sn-glycerol + ATP => ADP + H+ + 1,2-diisohexadecanoyl-sn-glycerol 3-phosphate (14-methyl-pentadecanoyl, iso-C16) | cytosol | - | g.31042.CDS.931 | -
isopentadecanoyl-Diacylglycerol kinase | 1,2-Diisopentadecanoyl-sn-glycerol + ATP => ADP + H+ + 1,2-diisopentadecanoyl-sn-glycerol 3-phosphate (13-methyl-tetradecanoyl, iso-C15) | cytosol | - | g.31042.CDS.931 | -
isotetradecanoyl-Diacylglycerol kinase | 1,2-Diisotetradecanoyl-sn-glycerol + ATP => ADP + H+ + 1,2-diisotetradecanoyl-sn-glycerol 3-phosphate (12-methyl-tridecanoyl, iso-C14) | cytosol | - | g.31042.CDS.931 | -
Lysophospholipase L1 (2-acylglycerophosphoethanolamine, n-C12:0) | 1-Acyl-sn-glycero-3-phosphoethanolamine (n-C12:0) + H2O => laurate + sn-Glycero-3-phosphoethanolamine + H+ | cytosol | - | g.31042.CDS.247 or g.31042.CDS.1653 or g.31042.CDS.1147 | -
Glycerophosphodiester phosphodiesterase (Glycerophosphoethanolamine) | sn-Glycero-3-phosphoethanolamine + H2O => Ethanolamine + Glycerol 3-phosphate + H+ | cytosol | 3.1.4.2, 3.1.4.46 | (g.31042.CDS.1525 or g.31042.CDS.966) or (g.31042.CDS.976 or g.31042.CDS.1630) | -
Lysophospholipase L1 (2-acylglycerophosphoethanolamine, n-C14:0) | 1-Acyl-sn-glycero-3-phosphoethanolamine (n-C14:0) + H2O => sn-Glycero-3-phosphoethanolamine + H+ + tetradecanoate (n-C14:0) | cytosol | - | g.31042.CDS.1653 or g.31042.CDS.247 or g.31042.CDS.1147 | -
Lysophospholipase L1 (2-acylglycerophosphoethanolamine, n-C14:1) | 1-Acyl-sn-glycero-3-phosphoethanolamine (n-C14:1) + H2O => sn-Glycero-3-phosphoethanolamine + H+ + tetradecenoate (n-C14:1) | cytosol | - | g.31042.CDS.1653 or g.31042.CDS.247 or g.31042.CDS.1147 | -
Lysophospholipase L1 (2-acylglycerophosphoethanolamine, n-C16:0) | 1-Acyl-sn-glycero-3-phosphoethanolamine (n-C16:0) + H2O => sn-Glycero-3-phosphoethanolamine + H+ + Hexadecanoate (n-C16:0) | cytosol | - | g.31042.CDS.1653 or g.31042.CDS.247 or g.31042.CDS.1147 | -
Lysophospholipase L1 (2-acylglycerophosphoethanolamine, n-C16:1) | 1-Acyl-sn-glycero-3-phosphoethanolamine (n-C16:1) + H2O => sn-Glycero-3-phosphoethanolamine + H+ + Hexadecenoate (n-C16:1) | cytosol | - | g.31042.CDS.1653 or g.31042.CDS.247 or g.31042.CDS.1147 | -
Lysophospholipase L1 (2-acylglycerophosphoethanolamine, n-C18:0) | 1-Acyl-sn-glycero-3-phosphoethanolamine (n-C18:0) + H2O => sn-Glycero-3-phosphoethanolamine + H+ + octadecanoate (n-C18:0) | cytosol | - | g.31042.CDS.247 or g.31042.CDS.1653 or g.31042.CDS.1147 | -
Lysophospholipase L1 (2-acylglycerophosphoethanolamine, n-C18:1) | 1-Acyl-sn-glycero-3-phosphoethanolamine (n-C18:1) + H2O => sn-Glycero-3-phosphoethanolamine + H+ + octadecenoate (n-C18:1) | cytosol | - | g.31042.CDS.247 or g.31042.CDS.1653 or g.31042.CDS.1147 | -
Lysophospholipase L1 (2-acylglycerophosphoglycerol, n-C12:0) | 1-Acyl-sn-glycero-3-phosphoglycerol (n-C12:0) + H2O => laurate + Glycerophosphoglycerol + H+ | cytosol | - | g.31042.CDS.1147 or g.31042.CDS.247 or g.31042.CDS.1653 | -
Glycerophosphodiester phosphodiesterase (Glycerophosphoglycerol) | Glycerophosphoglycerol + H2O => Glycerol 3-phosphate + Glycerol + H+ | cytosol | 3.1.4.46 | (g.31042.CDS.966 or g.31042.CDS.1525) or (g.31042.CDS.1630 or g.31042.CDS.976) | -
Lysophospholipase L1 (2-acylglycerophosphoglycerol, n-C14:0) | 1-Acyl-sn-glycero-3-phosphoglycerol (n-C14:0) + H2O => Glycerophosphoglycerol + H+ + tetradecanoate (n-C14:0) | cytosol | - | g.31042.CDS.247 or g.31042.CDS.1653 or g.31042.CDS.1147 | -
Lysophospholipase L1 (2-acylglycerophosphoglycerol, n-C14:1) | 1-Acyl-sn-glycero-3-phosphoglycerol (n-C14:1) + H2O => Glycerophosphoglycerol + H+ + tetradecenoate (n-C14:1) | cytosol | - | g.31042.CDS.247 or g.31042.CDS.1653 or g.31042.CDS.1147 | -
Lysophospholipase L1 (2-acylglycerophosphoglycerol, n-C16:0) | 1-Acyl-sn-glycero-3-phosphoglycerol (n-C16:0) + H2O => Glycerophosphoglycerol + H+ + Hexadecanoate (n-C16:0) | cytosol | - | g.31042.CDS.247 or g.31042.CDS.1653 or g.31042.CDS.1147 | -
Lysophospholipase L1 (2-acylglycerophosphoglycerol, n-C16:1) | 1-Acyl-sn-glycero-3-phosphoglycerol (n-C16:1) + H2O => Glycerophosphoglycerol + H+ + Hexadecenoate (n-C16:1) | cytosol | - | g.31042.CDS.1653 or g.31042.CDS.247 or g.31042.CDS.1147 | -
Lysophospholipase L1 (2-acylglycerophosphoglycerol, n-C18:0) | 1-Acyl-sn-glycero-3-phosphoglycerol (n-C18:0) + H2O => Glycerophosphoglycerol + H+ + octadecanoate (n-C18:0) | cytosol | - | g.31042.CDS.1653 or g.31042.CDS.247 or g.31042.CDS.1147 | -
Lysophospholipase L1 (2-acylglycerophosphoglycerol, n-C18:1) | 1-Acyl-sn-glycero-3-phosphoglycerol (n-C18:1) + H2O => Glycerophosphoglycerol + H+ + octadecenoate (n-C18:1) | cytosol | - | g.31042.CDS.1653 or g.31042.CDS.247 or g.31042.CDS.1147 | -
Lysophospholipase L2 (2-acylglycerophosphotidate, n-C12:0) | 2-dodecanoyl-sn-glycerol 3-phosphate + H2O => laurate + Glycerol 3-phosphate + 2 H+ | cytosol | 3.1.1.5 | g.31042.CDS.1147 or g.31042.CDS.1653 or g.31042.CDS.247 | -
Lysophospholipase L2 (2-acylglycerophosphotidate, n-C14:0) | 2-tetradecanoyl-sn-glycerol 3-phosphate + H2O => Glycerol 3-phosphate + 2 H+ + tetradecanoate (n-C14:0) | cytosol | 3.1.1.5 | g.31042.CDS.1653 or g.31042.CDS.247 or g.31042.CDS.1147 | -
Lysophospholipase L2 (2-acylglycerophosphotidate, n-C14:1) | 2-tetradec-7-enoyl-sn-glycerol 3-phosphate + H2O => Glycerol 3-phosphate + 2 H+ + tetradecenoate (n-C14:1) | cytosol | 3.1.1.5 | g.31042.CDS.247 or g.31042.CDS.1653 or g.31042.CDS.1147 | -
Lysophospholipase L2 (2-acylglycerophosphotidate, n-C16:0) | 2-hexadecanoyl-sn-glycerol 3-phosphate + H2O => Glycerol 3-phosphate + 2 H+ + Hexadecanoate (n-C16:0) | cytosol | 3.1.1.5 | g.31042.CDS.247 or g.31042.CDS.1653 or g.31042.CDS.1147 | -
Lysophospholipase L2 (2-acylglycerophosphotidate, n-C16:1) | 2-hexadec-9-enoyl-sn-glycerol 3-phosphate + H2O => Glycerol 3-phosphate + 2 H+ + Hexadecenoate (n-C16:1) | cytosol | - | g.31042.CDS.1147 or g.31042.CDS.247 or g.31042.CDS.1653 | -
Lysophospholipase L2 (2-acylglycerophosphotidate, n-C18:0) | 2-octadecanoyl-sn-glycerol 3-phosphate + H2O => Glycerol 3-phosphate + 2 H+ + octadecanoate (n-C18:0) | cytosol | 3.1.1.5 | g.31042.CDS.1653 or g.31042.CDS.247 or g.31042.CDS.1147 | -
Lysophospholipase L2 (2-acylglycerophosphotidate, n-C18:1) | 2-octadec-11-enoyl-sn-glycerol 3-phosphate + H2O => Glycerol 3-phosphate + 2 H+ + octadecenoate (n-C18:1) | cytosol | - | g.31042.CDS.1147 or g.31042.CDS.1653 or g.31042.CDS.247 | -
Lysophospholipase L2 (2-acylglycerophosphoethanolamine, n-C12:0) | 2-Acyl-sn-glycero-3-phosphoethanolamine (n-C12:0) + H2O => laurate + sn-Glycero-3-phosphoethanolamine + H+ | cytosol | - | g.31042.CDS.247 or g.31042.CDS.1653 or g.31042.CDS.1147 | -
Lysophospholipase L2 (2-acylglycerophosphoethanolamine, n-C14:0) | 2-Acyl-sn-glycero-3-phosphoethanolamine (n-C14:0) + H2O => sn-Glycero-3-phosphoethanolamine + H+ + tetradecanoate (n-C14:0) | cytosol | - | g.31042.CDS.1653 or g.31042.CDS.247 or g.31042.CDS.1147 | -
Lysophospholipase L2 (2-acylglycerophosphoethanolamine, n-C14:1) | 2-Acyl-sn-glycero-3-phosphoethanolamine (n-C14:1) + H2O => sn-Glycero-3-phosphoethanolamine + H+ + tetradecenoate (n-C14:1) | cytosol | - | g.31042.CDS.1147 or g.31042.CDS.247 or g.31042.CDS.1653 | -
Lysophospholipase L2 (2-acylglycerophosphoethanolamine, n-C16:0) | 2-Acyl-sn-glycero-3-phosphoethanolamine (n-C16:0) + H2O => sn-Glycero-3-phosphoethanolamine + H+ + Hexadecanoate (n-C16:0) | cytosol | 3.1.1.5 | g.31042.CDS.247 or g.31042.CDS.1653 or g.31042.CDS.1147 | -
Lysophospholipase L2 (2-acylglycerophosphoethanolamine, n-C16:1) | 2-Acyl-sn-glycero-3-phosphoethanolamine (n-C16:1) + H2O => sn-Glycero-3-phosphoethanolamine + H+ + Hexadecenoate (n-C16:1) | cytosol | - | g.31042.CDS.247 or g.31042.CDS.1653 or g.31042.CDS.1147 | -
Lysophospholipase L2 (2-acylglycerophosphoethanolamine, n-C18:0) | 2-Acyl-sn-glycero-3-phosphoethanolamine (n-C18:0) + H2O => sn-Glycero-3-phosphoethanolamine + H+ + octadecanoate (n-C18:0) | cytosol | 3.1.1.5 | g.31042.CDS.1147 or g.31042.CDS.247 or g.31042.CDS.1653 | -
Lysophospholipase L2 (2-acylglycerophosphoethanolamine, n-C18:1) | 2-Acyl-sn-glycero-3-phosphoethanolamine (n-C18:1) + H2O => sn-Glycero-3-phosphoethanolamine + H+ + octadecenoate (n-C18:1) | cytosol | - | g.31042.CDS.1653 or g.31042.CDS.247 or g.31042.CDS.1147 | -
Lysophospholipase L2 (2-acylglycerophosphoglycerol, n-C12:0) | 2-Acyl-sn-glycero-3-phosphoglycerol (n-C12:0) + H2O => laurate + Glycerophosphoglycerol + H+ | cytosol | - | g.31042.CDS.1147 or g.31042.CDS.247 or g.31042.CDS.1653 | -
Lysophospholipase L2 (2-acylglycerophosphoglycerol, n-C14:0) | 2-Acyl-sn-glycero-3-phosphoglycerol (n-C14:0) + H2O => Glycerophosphoglycerol + H+ + tetradecanoate (n-C14:0) | cytosol | - | g.31042.CDS.1653 or g.31042.CDS.247 or g.31042.CDS.1147 | -
Lysophospholipase L2 (2-acylglycerophosphoglycerol, n-C14:1) | 2-Acyl-sn-glycero-3-phosphoglycerol (n-C14:1) + H2O => Glycerophosphoglycerol + H+ + tetradecenoate (n-C14:1) | cytosol | - | g.31042.CDS.1147 or g.31042.CDS.247 or g.31042.CDS.1653 | -
Lysophospholipase L2 (2-acylglycerophosphoglycerol, n-C16:0) | 2-Acyl-sn-glycero-3-phosphoglycerol (n-C16:0) + H2O => Glycerophosphoglycerol + H+ + Hexadecanoate (n-C16:0) | cytosol | - | g.31042.CDS.1653 or g.31042.CDS.247 or g.31042.CDS.1147 | -
Lysophospholipase L2 (2-acylglycerophosphoglycerol, n-C16:1) | 2-Acyl-sn-glycero-3-phosphoglycerol (n-C16:1) + H2O => Glycerophosphoglycerol + H+ + Hexadecenoate (n-C16:1) | cytosol | - | g.31042.CDS.1653 or g.31042.CDS.247 or g.31042.CDS.1147 | -
Lysophospholipase L2 (2-acylglycerophosphoglycerol, n-C18:0) | 2-Acyl-sn-glycero-3-phosphoglycerol (n-C18:0) + H2O => Glycerophosphoglycerol + H+ + octadecanoate (n-C18:0) | cytosol | - | g.31042.CDS.1147 or g.31042.CDS.1653 or g.31042.CDS.247 | -
Lysophospholipase L2 (2-acylglycerophosphoglycerol, n-C18:1) | 2-Acyl-sn-glycero-3-phosphoglycerol (n-C18:1) + H2O => Glycerophosphoglycerol + H+ + octadecenoate (n-C18:1) | cytosol | - | g.31042.CDS.1147 or g.31042.CDS.1653 or g.31042.CDS.247 | -
Phosphoethanolamine Cytidyltransferase | CTP + O-phosphonatoethanaminium(1-) + H+ => CDP-ethanolamine(1-) + Diphosphate | cytosol | 2.7.7.14 | g.31042.CDS.1028 | -

Genes: g.31042.CDS.1850, g.31042.CDS.1391, g.31042.CDS.1275, g.31042.CDS.336, g.31042.CDS.602, g.31042.CDS.376, g.31042.CDS.1585, g.31042.CDS.2047, g.31042.CDS.990, g.31042.CDS.296, g.31042.CDS.931, g.31042.CDS.1616, g.31042.CDS.1435, g.31042.CDS.1111, g.31042.CDS.2292, g.31042.CDS.1098, g.31042.CDS.1480, g.31042.CDS.1763, g.31042.CDS.1525, g.31042.CDS.966, g.31042.CDS.976, g.31042.CDS.1630, g.31042.CDS.1653, g.31042.CDS.247, g.31042.CDS.1147, g.31042.CDS.1028, g.31042.CDS.1693

Subsystem: Glycerophospholipid metabolism